AGORA2 Escherichia coli KTE23: Transport, periplasmatic (part 4 of 5)
Organism: Escherichia coli KTE23
1130 reactions.

675. potassium diffusion extracellular to periplasm
   potassium [extracellular space] <-> potassium [periplasm]

676. potassium transport via uniport reversible (facilitated diffusion), periplasmatic
   potassium [periplasm] <-> potassium [cytosol]

677. potassium proton antiporter irreversible, periplasmatic
   H+ [periplasm] + potassium [cytosol] -> H+ [cytosol] + potassium [periplasm]

678. Lactulose diffusion extracellular to periplasm
   Lactulose [extracellular space] <-> Lactulose [periplasm]

679. Lactulose transport via proton symport, periplasmatic
   H+ [periplasm] + Lactulose [periplasm] <-> H+ [cytosol] + Lactulose [cytosol]

680. D-lactate diffusion extracellular to periplasm
   D-lactate [extracellular space] <-> D-lactate [periplasm]

681. D-Lactate Transport via Proton Symport, periplasmatic
   H+ [periplasm] + D-lactate [periplasm] <-> H+ [cytosol] + D-lactate [cytosol]

682. L-lactate diffusion extracellular to periplasm
   L-lactate [extracellular space] <-> L-lactate [periplasm]

683. L-Lactate Reversible Transport via Proton Symport, periplasmatic
   H+ [periplasm] + L-lactate [periplasm] <-> H+ [cytosol] + L-lactate [cytosol]

684. Lactose diffusion extracellular to periplasm
   Lactose [extracellular space] <-> Lactose [periplasm]

685. lactose transport via ABC system (import), periplasmatic
   ATP [cytosol] + H2O [cytosol] + Lactose [periplasm] -> ADP [cytosol] + H+ [cytosol] + Lactose [cytosol] + phosphate [cytosol]

686. Lactose transport via proton symport, periplasmatic
   H+ [periplasm] + Lactose [periplasm] <-> H+ [cytosol] + Lactose [cytosol]

687. L-cysteate(1-) diffusion extracellular to periplasm
   L-cysteate(1-) [extracellular space] <-> L-cysteate(1-) [periplasm]

688. L-cysteate transport via ABC system, periplasmatic
   L-cysteate(1-) [periplasm] + ATP [cytosol] + H2O [cytosol] -> L-cysteate(1-) [cytosol] + ADP [cytosol] + H+ [cytosol] + phosphate [cytosol]

689. L-leucine diffusion extracellular to periplasm
   L-leucine [extracellular space] <-> L-leucine [periplasm]

690. L-leucine transport via ABC system, periplasmatic
   ATP [cytosol] + H2O [cytosol] + L-leucine [periplasm] -> ADP [cytosol] + H+ [cytosol] + L-leucine [cytosol] + phosphate [cytosol]

691. L-leucine reversible transport via proton symport, periplasmatic
   H+ [periplasm] + L-leucine [periplasm] <-> H+ [cytosol] + L-leucine [cytosol]

692. beta-glucuronidase reaction product export Losartan-E3174/ losartan-M6, periplasmatic
   Losartan-E3174/ losartan-M6 [cytosol] -> Losartan-E3174/ losartan-M6 [periplasm]

693. Losartan-E3174/ losartan-M6 diffusion extracellular to periplasm
   Losartan-E3174/ losartan-M6 [extracellular space] <-> Losartan-E3174/ losartan-M6 [periplasm]

694. Losartan-N1-glucuronide diffusion extracellular to periplasm
   Losartan-N1-glucuronide [extracellular space] <-> Losartan-N1-glucuronide [periplasm]

695. Glucuronate transport in via proton symport Losartan-N1-glucuronide, periplasmatic
   H+ [periplasm] + Losartan-N1-glucuronide [periplasm] -> H+ [cytosol] + Losartan-N1-glucuronide [cytosol]

696. Losartan-M4 (glucuronide derivative) diffusion extracellular to periplasm
   Losartan-M4 (glucuronide derivative) [extracellular space] <-> Losartan-M4 (glucuronide derivative) [periplasm]

697. Glucuronate transport in via proton symport Losartan-M4 (glucuronide derivative), periplasmatic
   H+ [periplasm] + Losartan-M4 (glucuronide derivative) [periplasm] -> H+ [cytosol] + Losartan-M4 (glucuronide derivative) [cytosol]

698. Losartan-N2-glucuronide / Losartan-M7 diffusion extracellular to periplasm
   Losartan-N2-glucuronide / Losartan-M7 [extracellular space] <-> Losartan-N2-glucuronide / Losartan-M7 [periplasm]

699. Glucuronate transport in via proton symport Losartan-N2-glucuronide / Losartan-M7, periplasmatic
   H+ [periplasm] + Losartan-N2-glucuronide / Losartan-M7 [periplasm] -> H+ [cytosol] + Losartan-N2-glucuronide / Losartan-M7 [cytosol]

700. beta-glucuronidase reaction product export Losartan, periplasmatic
   Losartan [cytosol] -> Losartan [periplasm]

701. Losartan diffusion extracellular to periplasm
   Losartan [extracellular space] <-> Losartan [periplasm]

702. Glycodeoxycholic Acid diffusion extracellular to periplasm
   Glycodeoxycholic Acid [extracellular space] <-> Glycodeoxycholic Acid [periplasm]

703. Maltohexaose diffusion extracellular to periplasm
   Maltohexaose [extracellular space] <-> Maltohexaose [periplasm]

704. maltohexaose transport via ABC system, periplasmatic
   ATP [cytosol] + H2O [cytosol] + Maltohexaose [periplasm] -> ADP [cytosol] + H+ [cytosol] + Maltohexaose [cytosol] + phosphate [cytosol]

705. maltotriose diffusion extracellular to periplasm
   maltotriose [extracellular space] <-> maltotriose [periplasm]

706. Maltotriose transport via ABC system, periplasmatic, EC 3.6.3
   ATP [cytosol] + H2O [cytosol] + maltotriose [periplasm] -> ADP [cytosol] + H+ [cytosol] + maltotriose [cytosol] + phosphate [cytosol]

707. Maltose diffusion extracellular to periplasm
   Maltose [extracellular space] <-> Maltose [periplasm]

708. maltose transport via ABC system, periplasmatic, EC 3.6.3.19
   ATP [cytosol] + H2O [cytosol] + Maltose [periplasm] -> ADP [cytosol] + H+ [cytosol] + Maltose [cytosol] + phosphate [cytosol]

709. maltose transport via PEP:Pyr PTS, periplasmatic
   Maltose [periplasm] + Phosphoenolpyruvate [cytosol] -> Maltose 6-phosphate [cytosol] + Pyruvate [cytosol]

710. (S)-malate(2-) diffusion extracellular to periplasm
   L-malate [extracellular space] <-> L-malate [periplasm]

711. Malate transport via proton symport (2 H), periplasmatic
   2 H+ [periplasm] + L-malate [periplasm] -> 2 H+ [cytosol] + L-malate [cytosol]

712. L-malate reversible transport via proton symport, periplasmatic
   H+ [periplasm] + L-malate [periplasm] <-> H+ [cytosol] + L-malate [cytosol]

713. D-Mannose 6-phosphate diffusion extracellular to periplasm
   D-Mannose 6-phosphate [extracellular space] <-> D-Mannose 6-phosphate [periplasm]

714. Mannose-6-phosphate transport via phosphate antiport, periplasmatic
   D-Mannose 6-phosphate [periplasm] + 2 phosphate [cytosol] -> D-Mannose 6-phosphate [cytosol] + 2 phosphate [periplasm]

715. mannotriose (beta-1,4) diffusion extracellular to periplasm
   mannotriose (beta-1,4) [extracellular space] <-> mannotriose (beta-1,4) [periplasm]

716. mannotriose transport via ABC transporter, periplasmatic
   ATP [cytosol] + H2O [cytosol] + mannotriose (beta-1,4) [periplasm] -> ADP [cytosol] + H+ [cytosol] + mannotriose (beta-1,4) [cytosol] + phosphate [cytosol]

717. D-Mannose diffusion extracellular to periplasm
   D-Mannose [extracellular space] <-> D-Mannose [periplasm]

718. mannose transport via ABC transporter, periplasmatic
   ATP [cytosol] + H2O [cytosol] + D-Mannose [periplasm] -> ADP [cytosol] + H+ [cytosol] + D-Mannose [cytosol] + phosphate [cytosol]

719. D-mannose transport via PEP:Pyr PTS, periplasmatic
   D-Mannose [periplasm] + Phosphoenolpyruvate [cytosol] -> D-Mannose 6-phosphate [cytosol] + Pyruvate [cytosol]

720. Midazolam-Glucuronide diffusion extracellular to periplasm
   Midazolam-Glucuronide [extracellular space] <-> Midazolam-Glucuronide [periplasm]

721. Glucuronate transport in via proton symport Midazolam-glucuronide, periplasmatic
   H+ [periplasm] + Midazolam-Glucuronide [periplasm] -> H+ [cytosol] + Midazolam-Glucuronide [cytosol]

722. Midazolam Glucuronide diffusion extracellular to periplasm
   Midazolam Glucuronide [extracellular space] <-> Midazolam Glucuronide [periplasm]

723. Glucuronate transport in via proton symport Midazolam Glucuronide, periplasmatic
   H+ [periplasm] + Midazolam Glucuronide [periplasm] -> H+ [cytosol] + Midazolam Glucuronide [cytosol]

724. beta-glucuronidase reaction product export Midazolam, periplasmatic
   Midazolam [cytosol] -> Midazolam [periplasm]

725. Midazolam diffusion extracellular to periplasm
   Midazolam [extracellular space] <-> Midazolam [periplasm]

726. methanol diffusion extracellular to periplasm
   methanol [extracellular space] <-> methanol [periplasm]

727. Methanol Diffusion, periplasmatic
   methanol [periplasm] <-> methanol [cytosol]

728. L-methionyl-L-alanine diffusion extracellular to periplasm
   L-methionyl-L-alanine [extracellular space] <-> L-methionyl-L-alanine [periplasm]

729. L-methionyl-L-alanine transport via ABC system, periplasmatic
   ATP [cytosol] + H2O [cytosol] + L-methionyl-L-alanine [periplasm] -> ADP [cytosol] + H+ [cytosol] + L-methionyl-L-alanine [cytosol] + phosphate [cytosol]

730. L-methionine-R-sulfoxide diffusion extracellular to periplasm
   L-methionine-R-sulfoxide [extracellular space] <-> L-methionine-R-sulfoxide [periplasm]

731. L-methionine R-oxide transport via ABC system, periplasmatic
   ATP [cytosol] + H2O [cytosol] + L-methionine-R-sulfoxide [periplasm] -> ADP [cytosol] + H+ [cytosol] + L-methionine-R-sulfoxide [cytosol] + phosphate [cytosol]

732. L-Methionine Sulfoxide diffusion extracellular to periplasm
   L-Methionine Sulfoxide [extracellular space] <-> L-Methionine Sulfoxide [periplasm]

733. L-methionine S-oxide transport via ABC system, periplasmatic
   ATP [cytosol] + H2O [cytosol] + L-Methionine Sulfoxide [periplasm] -> ADP [cytosol] + H+ [cytosol] + L-Methionine Sulfoxide [cytosol] + phosphate [cytosol]

734. D-Methionine diffusion extracellular to periplasm
   D-Methionine [extracellular space] <-> D-Methionine [periplasm]

735. D-methionine transport via ABC system, periplasmatic
   ATP [cytosol] + H2O [cytosol] + D-Methionine [periplasm] -> ADP [cytosol] + H+ [cytosol] + D-Methionine [cytosol] + phosphate [cytosol]

736. L-methionine diffusion extracellular to periplasm
   L-methionine [extracellular space] <-> L-methionine [periplasm]

737. L-methionine transport via ABC system, periplasmatic
   ATP [cytosol] + H2O [cytosol] + L-methionine [periplasm] -> ADP [cytosol] + H+ [cytosol] + L-methionine [cytosol] + phosphate [cytosol]

738. magnesium diffusion extracellular to periplasm
   magnesium [extracellular space] <-> magnesium [periplasm]

739. magnesium transport via ABC system, periplasmatic
   ATP [cytosol] + H2O [cytosol] + magnesium [periplasm] -> ADP [cytosol] + H+ [cytosol] + magnesium [cytosol] + phosphate [cytosol]

740. magnesium transport in/out via permease (no H+), periplasmatic
   magnesium [cytosol] <-> magnesium [periplasm]

741. Misonidazole Glucuronide diffusion extracellular to periplasm
   Misonidazole Glucuronide [extracellular space] <-> Misonidazole Glucuronide [periplasm]

742. Glucuronate transport in via proton symport Misonidazole Glucuronide, periplasmatic
   H+ [periplasm] + Misonidazole Glucuronide [periplasm] -> H+ [cytosol] + Misonidazole Glucuronide [cytosol]

743. beta-glucuronidase reaction product export Misonidazole, periplasmatic
   Misonidazole [cytosol] -> Misonidazole [periplasm]

744. Misonidazole diffusion extracellular to periplasm
   Misonidazole [extracellular space] <-> Misonidazole [periplasm]

745. Menaquinone Secretion/ Uptake (Menaquinone 8), periplasmatic
   Menaquinone 8 [cytosol] <-> Menaquinone 8 [periplasm]

746. Menaquinone 8 diffusion extracellular to periplasm
   Menaquinone 8 [extracellular space] <-> Menaquinone 8 [periplasm]

747. Mn2+ diffusion extracellular to periplasm
   Mn2+ [extracellular space] <-> Mn2+ [periplasm]

748. manganese transport via ABC system, periplasmatic
   ATP [cytosol] + H2O [cytosol] + Mn2+ [periplasm] -> ADP [cytosol] + H+ [cytosol] + Mn2+ [cytosol] + phosphate [cytosol]

749. manganese transport in via proton symport, periplasmatic
   H+ [periplasm] + Mn2+ [periplasm] -> H+ [cytosol] + Mn2+ [cytosol]

750. D-Mannitol diffusion extracellular to periplasm
   D-Mannitol [extracellular space] <-> D-Mannitol [periplasm]

751. mannitol transport via PEP:Pyr PTS, periplasmatic
   D-Mannitol [periplasm] + Phosphoenolpyruvate [cytosol] -> D-Mannitol 1-phosphate [cytosol] + Pyruvate [cytosol]

752. 3-(n-Morpholino)Propanesulfonic Acid diffusion extracellular to periplasm
   3-(n-Morpholino)Propanesulfonic Acid [extracellular space] <-> 3-(n-Morpholino)Propanesulfonic Acid [periplasm]

753. MOPS transport via ABC system, periplasmatic
   ATP [cytosol] + H2O [cytosol] + 3-(n-Morpholino)Propanesulfonic Acid [periplasm] -> ADP [cytosol] + H+ [cytosol] + 3-(n-Morpholino)Propanesulfonic Acid [cytosol] + phosphate [cytosol]

754. Menaquinone 7 secretion, periplasmatic
   Menaquinone 7 [cytosol] -> Menaquinone 7 [periplasm]

755. Menaquinone 7 diffusion extracellular to periplasm
   Menaquinone 7 [extracellular space] <-> Menaquinone 7 [periplasm]

756. Morphine 3-Glucuronide diffusion extracellular to periplasm
   Morphine 3-Glucuronide [extracellular space] <-> Morphine 3-Glucuronide [periplasm]

757. Glucuronate transport in via proton symport Morphine 3-Glucuronide, periplasmatic
   H+ [periplasm] + Morphine 3-Glucuronide [periplasm] -> H+ [cytosol] + Morphine 3-Glucuronide [cytosol]

758. Morphine 6-Glucuronide diffusion extracellular to periplasm
   Morphine 6-Glucuronide [extracellular space] <-> Morphine 6-Glucuronide [periplasm]

759. Glucuronate transport in via proton symport Morphine 6-Glucuronide, periplasmatic
   H+ [periplasm] + Morphine 6-Glucuronide [periplasm] -> H+ [cytosol] + Morphine 6-Glucuronide [cytosol]

760. beta-glucuronidase reaction product export Morphine, periplasmatic
   Morphine [cytosol] -> Morphine [periplasm]

761. Morphine diffusion extracellular to periplasm
   Morphine [extracellular space] <-> Morphine [periplasm]

762. methanesulfonate diffusion extracellular to periplasm
   methanesulfonate [extracellular space] <-> methanesulfonate [periplasm]

763. methanesulfonate transport via ABC system (periplasm), periplasmatic
   ATP [cytosol] + H2O [cytosol] + methanesulfonate [periplasm] -> ADP [cytosol] + H+ [cytosol] + methanesulfonate [cytosol] + phosphate [cytosol]

764. Transport of Thf, Extracellular , periplasmatic
   5-Methyltetrahydrofolate [cytosol] -> 5-Methyltetrahydrofolate [periplasm]

765. Metronidazole Beta-D-Glucuronide diffusion extracellular to periplasm
   Metronidazole Beta-D-Glucuronide [extracellular space] <-> Metronidazole Beta-D-Glucuronide [periplasm]

766. Glucuronate transport in via proton symport Metronidazole Beta-D-Glucuronide, periplasmatic
   H+ [periplasm] + Metronidazole Beta-D-Glucuronide [periplasm] -> H+ [cytosol] + Metronidazole Beta-D-Glucuronide [cytosol]

767. beta-glucuronidase reaction product export Metronidazole, periplasmatic
   Metronidazole [cytosol] -> Metronidazole [periplasm]

768. Metronidazole diffusion extracellular to periplasm
   Metronidazole [extracellular space] <-> Metronidazole [periplasm]

769. Sodium diffusion extracellular to periplasm
   Sodium [extracellular space] <-> Sodium [periplasm]

770. Nicotinic acid transport by proton symport reversible, periplasmatic
   H+ [cytosol] + Nicotinate [cytosol] <-> H+ [periplasm] + Nicotinate [periplasm]

771. Nicotinate diffusion extracellular to periplasm
   Nicotinate [extracellular space] <-> Nicotinate [periplasm]

772. Sodium Proton Antiporter (H:Na Is 1:1), periplasmatic
   H+ [periplasm] + Sodium [cytosol] <-> H+ [cytosol] + Sodium [periplasm]

773. Nicotinamide transport by proton symport reversible, periplasmatic
   H+ [cytosol] + Nicotinamide [cytosol] <-> H+ [periplasm] + Nicotinamide [periplasm]

774. Nicotinamide diffusion extracellular to periplasm
   Nicotinamide [extracellular space] <-> Nicotinamide [periplasm]

775. Transport of Ammonium ion, periplasmatic
   Ammonium [periplasm] <-> Ammonium [cytosol]

776. Ammonium diffusion extracellular to periplasm
   Ammonium [extracellular space] <-> Ammonium [periplasm]

777. NMN diffusion extracellular to periplasm
   NMN [extracellular space] <-> NMN [periplasm]

778. NMN permease, periplasmatic
   NMN [periplasm] -> NMN [cytosol]

779. Nitrite diffusion extracellular to periplasm
   Nitrite [extracellular space] <-> Nitrite [periplasm]

780. nitrite transport in via proton symport, irreversible, periplasmatic
   H+ [periplasm] + Nitrite [periplasm] -> H+ [cytosol] + Nitrite [cytosol]

781. nitrate transport in via nitrite antiport, periplasmatic
   Nitrite [cytosol] + Nitrate [periplasm] -> Nitrite [periplasm] + Nitrate [cytosol]

782. Nitrate diffusion extracellular to periplasm
   Nitrate [extracellular space] <-> Nitrate [periplasm]

783. nitrate transport via ABC system, periplasmatic, EC 3.6.3.26
   ATP [cytosol] + H2O [cytosol] + Nitrate [periplasm] -> ADP [cytosol] + H+ [cytosol] + Nitrate [cytosol] + phosphate [cytosol]

784. nitrate transport in via proton symport, periplasmatic
   H+ [periplasm] + Nitrate [periplasm] -> H+ [cytosol] + Nitrate [cytosol]

785. Nisoldipine (M5) Glucuronide diffusion extracellular to periplasm
   Nisoldipine (M5) Glucuronide [extracellular space] <-> Nisoldipine (M5) Glucuronide [periplasm]

786. Glucuronate transport in via proton symport Nisoldipine (M5) Glucuronide, periplasmatic
   H+ [periplasm] + Nisoldipine (M5) Glucuronide [periplasm] -> H+ [cytosol] + Nisoldipine (M5) Glucuronide [cytosol]

787. beta-glucuronidase reaction product export Nisoldipine (M5), periplasmatic
   Nisoldipine (M5) [cytosol] -> Nisoldipine (M5) [periplasm]

788. Nisoldipine (M5) diffusion extracellular to periplasm
   Nisoldipine (M5) [extracellular space] <-> Nisoldipine (M5) [periplasm]

789. Norverapamil Glucuronide diffusion extracellular to periplasm
   Norverapamil Glucuronide [extracellular space] <-> Norverapamil Glucuronide [periplasm]

790. Glucuronate transport in via proton symport Norverapamil Glucuronide, periplasmatic
   H+ [periplasm] + Norverapamil Glucuronide [periplasm] -> H+ [cytosol] + Norverapamil Glucuronide [cytosol]

791. Norverapamil diffusion extracellular to periplasm
   Norverapamil [extracellular space] <-> Norverapamil [periplasm]

792. N-Hydroxylated Phenacetin Glucuronide diffusion extracellular to periplasm
   N-Hydroxylated Phenacetin Glucuronide [extracellular space] <-> N-Hydroxylated Phenacetin Glucuronide [periplasm]

793. Glucuronate transport in via proton symport N-Hydroxylated Phenacetin Glucuronide, periplasmatic
   N-Hydroxylated Phenacetin Glucuronide [periplasm] + H+ [periplasm] -> N-Hydroxylated Phenacetin Glucuronide [cytosol] + H+ [cytosol]

794. beta-glucuronidase reaction product export N-Hydroxylated Phenacetin, periplasmatic
   N-Hydroxylated Phenacetin [cytosol] -> N-Hydroxylated Phenacetin [periplasm]

795. N-Hydroxylated Phenacetin diffusion extracellular to periplasm
   N-Hydroxylated Phenacetin [extracellular space] <-> N-Hydroxylated Phenacetin [periplasm]

796. O2 transport in via diffusion, periplasmatic
   O2 [periplasm] -> O2 [cytosol]

797. O2 diffusion extracellular to periplasm
   O2 [extracellular space] <-> O2 [periplasm]

798. octadecanoate (n-C18:0) diffusion extracellular to periplasm
   octadecanoate (n-C18:0) [extracellular space] <-> octadecanoate (n-C18:0) [periplasm]

799. Octadecanoate transport via proton symport, periplasmatic
   H+ [periplasm] + octadecanoate (n-C18:0) [periplasm] -> H+ [cytosol] + octadecanoate (n-C18:0) [cytosol]

800. O-Desmethylepigalantamine Glucuronide diffusion extracellular to periplasm
   O-Desmethylepigalantamine Glucuronide [extracellular space] <-> O-Desmethylepigalantamine Glucuronide [periplasm]

801. Glucuronate transport in via proton symport O-Desmethylepigalantamine Glucuronide, periplasmatic
   H+ [periplasm] + O-Desmethylepigalantamine Glucuronide [periplasm] -> H+ [cytosol] + O-Desmethylepigalantamine Glucuronide [cytosol]

802. beta-glucuronidase reaction product export O-Desmethylepigalantamine, periplasmatic
   O-Desmethylepigalantamine [cytosol] -> O-Desmethylepigalantamine [periplasm]

803. O-Desmethylepigalantamine diffusion extracellular to periplasm
   O-Desmethylepigalantamine [extracellular space] <-> O-Desmethylepigalantamine [periplasm]

804. O-Desmethylgalantamine Glucuronide diffusion extracellular to periplasm
   O-Desmethylgalantamine Glucuronide [extracellular space] <-> O-Desmethylgalantamine Glucuronide [periplasm]

805. Glucuronate transport in via proton symport O-Desmethylgalantamine Glucuronide, periplasmatic
   H+ [periplasm] + O-Desmethylgalantamine Glucuronide [periplasm] -> H+ [cytosol] + O-Desmethylgalantamine Glucuronide [cytosol]

806. beta-glucuronidase reaction product export O-Desmethylgalantamine, periplasmatic
   O-Desmethylgalantamine [cytosol] -> O-Desmethylgalantamine [periplasm]

807. O-Desmethylgalantamine diffusion extracellular to periplasm
   O-Desmethylgalantamine [extracellular space] <-> O-Desmethylgalantamine [periplasm]

808. Etravarine Monohydroxylated Glucuronide (M7) diffusion extracellular to periplasm
   Etravarine Monohydroxylated Glucuronide (M7) [extracellular space] <-> Etravarine Monohydroxylated Glucuronide (M7) [periplasm]

809. Glucuronate transport in via proton symport Etravarine Monohydroxylated Glucuronide (M7), periplasmatic
   H+ [periplasm] + Etravarine Monohydroxylated Glucuronide (M7) [periplasm] -> H+ [cytosol] + Etravarine Monohydroxylated Glucuronide (M7) [cytosol]

810. beta-glucuronidase reaction product export Etravarine Monohydroxylated (M1  M2  M3), periplasmatic
   Etravarine Monohydroxylated (M1, M2, M3) [cytosol] -> Etravarine Monohydroxylated (M1, M2, M3) [periplasm]

811. Etravarine Monohydroxylated (M1, M2, M3) diffusion extracellular to periplasm
   Etravarine Monohydroxylated (M1, M2, M3) [extracellular space] <-> Etravarine Monohydroxylated (M1, M2, M3) [periplasm]

812. Phenobarbital O-Glucuronide diffusion extracellular to periplasm
   Phenobarbital O-Glucuronide [extracellular space] <-> Phenobarbital O-Glucuronide [periplasm]

813. Glucuronate transport in via proton symport Phenobarbital O-Glucuronide, periplasmatic
   H+ [periplasm] + Phenobarbital O-Glucuronide [periplasm] -> H+ [cytosol] + Phenobarbital O-Glucuronide [cytosol]

814. beta-glucuronidase reaction product export P-Hydroxyphenobarbital, periplasmatic
   P-Hydroxyphenobarbital [cytosol] -> P-Hydroxyphenobarbital [periplasm]

815. P-Hydroxyphenobarbital diffusion extracellular to periplasm
   P-Hydroxyphenobarbital [extracellular space] <-> P-Hydroxyphenobarbital [periplasm]

816. Oxalate secretion by diffusion, periplasmatic
   oxalate(2-) [cytosol] -> oxalate(2-) [periplasm]

817. oxalate(2-) diffusion extracellular to periplasm
   oxalate(2-) [extracellular space] <-> oxalate(2-) [periplasm]

818. phenylacetate diffusion extracellular to periplasm
   phenylacetate [extracellular space] <-> phenylacetate [periplasm]

819. phenylacetate transport in via proton symporter, periplasmatic
   H+ [periplasm] + phenylacetate [periplasm] <-> H+ [cytosol] + phenylacetate [cytosol]

820. Lead diffusion extracellular to periplasm
   Lead [extracellular space] <-> Lead [periplasm]

821. Lead (Pb+2) ABC transporter, periplasmatic
   ATP [cytosol] + H2O [cytosol] + Lead [cytosol] -> ADP [cytosol] + H+ [cytosol] + Lead [periplasm] + phosphate [cytosol]

822. p-Cresol diffusion extracellular to periplasm
   p-Cresol [extracellular space] <-> p-Cresol [periplasm]

823. p-cresol transport via proton symport, periplasmatic
   H+ [periplasm] + p-Cresol [periplasm] <-> H+ [cytosol] + p-Cresol [cytosol]

824. Protoheme diffusion extracellular to periplasm
   Protoheme [extracellular space] <-> Protoheme [periplasm]

825. Heme transport via ABC system, periplasmatic
   ATP [cytosol] + H2O [cytosol] + Protoheme [periplasm] -> ADP [cytosol] + H+ [cytosol] + Protoheme [cytosol] + phosphate [cytosol]

826. L-phenylalanine diffusion extracellular to periplasm
   L-phenylalanine [extracellular space] <-> L-phenylalanine [periplasm]

827. L-phenylalanine transport via proton symport, periplasmatic
   H+ [periplasm] + L-phenylalanine [periplasm] -> H+ [cytosol] + L-phenylalanine [cytosol]

828. Transport of L-Phenylalanine  via Diffusion, periplasmatic
   L-phenylalanine [periplasm] <-> L-phenylalanine [cytosol]

829. 3-(3-Hydroxyphenyl)Propionate Glucuronide diffusion extracellular to periplasm
   3-(3-Hydroxyphenyl)Propionate Glucuronide [extracellular space] <-> 3-(3-Hydroxyphenyl)Propionate Glucuronide [periplasm]

830. Glucuronate transport in via proton symport 3-(3-Hydroxyphenyl)Propionate Glucuronide, periplasmatic
   H+ [periplasm] + 3-(3-Hydroxyphenyl)Propionate Glucuronide [periplasm] -> H+ [cytosol] + 3-(3-Hydroxyphenyl)Propionate Glucuronide [cytosol]

831. beta-glucuronidase reaction product export 3-(3-hydroxyphenyl)propionate, periplasmatic
   p-hydroxyphenylpropionic acid [cytosol] -> p-hydroxyphenylpropionic acid [periplasm]

832. p-hydroxyphenylpropionic acid diffusion extracellular to periplasm
   p-hydroxyphenylpropionic acid [extracellular space] <-> p-hydroxyphenylpropionic acid [periplasm]

833. Phenacetin Glucuronide diffusion extracellular to periplasm
   Phenacetin Glucuronide [extracellular space] <-> Phenacetin Glucuronide [periplasm]

834. Glucuronate transport in via proton symport Phenacetin Glucuronide, periplasmatic
   H+ [periplasm] + Phenacetin Glucuronide [periplasm] -> H+ [cytosol] + Phenacetin Glucuronide [cytosol]

835. Pimelate diffusion extracellular to periplasm
   Pimelate [extracellular space] <-> Pimelate [periplasm]

836. pimelate transport via diffusion, reversible, periplasmatic
   Pimelate [periplasm] <-> Pimelate [cytosol]

837. phosphate transport via ABC system, periplasmatic
   ATP [cytosol] + H2O [cytosol] + phosphate [periplasm] -> ADP [cytosol] + H+ [cytosol] + 2 phosphate [cytosol]

838. PIt6b irreversible, periplasmatic
   H+ [periplasm] + phosphate [periplasm] -> H+ [cytosol] + phosphate [cytosol]

839. PIt7ir, periplasmatic
   3 Sodium [periplasm] + phosphate [periplasm] -> 3 Sodium [cytosol] + phosphate [cytosol]

840. hydrogenphosphate diffusion extracellular to periplasm
   phosphate [extracellular space] <-> phosphate [periplasm]

841. (R)-Pantothenate diffusion extracellular to periplasm
   (R)-Pantothenate [extracellular space] <-> (R)-Pantothenate [periplasm]

842. Pantothenate sodium symporter, periplasmatic
   Sodium [periplasm] + (R)-Pantothenate [periplasm] -> Sodium [cytosol] + (R)-Pantothenate [cytosol]

843. Propionate transport via proton symport reversible, periplasmatic
   H+ [cytosol] + Propionate [cytosol] <-> H+ [periplasm] + Propionate [periplasm]

844. propionate diffusion extracellular to periplasm
   Propionate [extracellular space] <-> Propionate [periplasm]

845. Diphosphate exporter, periplasmatic
   Diphosphate [cytosol] -> Diphosphate [periplasm]

846. Diphosphate diffusion extracellular to periplasm
   Diphosphate [extracellular space] <-> Diphosphate [periplasm]

847. Phenylpropanoate diffusion extracellular to periplasm
   Phenylpropanoate [extracellular space] <-> Phenylpropanoate [periplasm]

848. 3-phenylpropionate transport via proton symport, reversible, periplasmatic
   H+ [periplasm] + Phenylpropanoate [periplasm] <-> H+ [cytosol] + Phenylpropanoate [cytosol]

849. Probenecid Acyl Beta-D-Glucuronide diffusion extracellular to periplasm
   Probenecid Acyl Beta-D-Glucuronide [extracellular space] <-> Probenecid Acyl Beta-D-Glucuronide [periplasm]

850. Glucuronate transport in via proton symport Probenecid Acyl Beta-D-Glucuronide, periplasmatic
   H+ [periplasm] + Probenecid Acyl Beta-D-Glucuronide [periplasm] -> H+ [cytosol] + Probenecid Acyl Beta-D-Glucuronide [cytosol]

851. beta-glucuronidase reaction product export Probenecid, periplasmatic
   Probenecid [cytosol] -> Probenecid [periplasm]

852. Probenecid diffusion extracellular to periplasm
   Probenecid [extracellular space] <-> Probenecid [periplasm]

853. Prontosil Glucuronide diffusion extracellular to periplasm
   Prontosil Glucuronide [extracellular space] <-> Prontosil Glucuronide [periplasm]

854. Glucuronate transport in via proton symport Prontosil Glucuronide, periplasmatic
   H+ [periplasm] + Prontosil Glucuronide [periplasm] -> H+ [cytosol] + Prontosil Glucuronide [cytosol]

855. beta-glucuronidase reaction product export Prontosil, periplasmatic
   Prontosil [cytosol] -> Prontosil [periplasm]

856. Prontosil diffusion extracellular to periplasm
   Prontosil [extracellular space] <-> Prontosil [periplasm]

857. Propranolol Glucuronide diffusion extracellular to periplasm
   Propranolol Glucuronide [extracellular space] <-> Propranolol Glucuronide [periplasm]

858. Glucuronate transport in via proton symport Propranolol Glucuronide, periplasmatic
   H+ [periplasm] + Propranolol Glucuronide [periplasm] -> H+ [cytosol] + Propranolol Glucuronide [cytosol]

859. beta-glucuronidase reaction product export Propranolol, periplasmatic
   Propranolol [cytosol] -> Propranolol [periplasm]

860. Propranolol diffusion extracellular to periplasm
   Propranolol [extracellular space] <-> Propranolol [periplasm]

861. L-proline diffusion extracellular to periplasm
   L-proline [extracellular space] <-> L-proline [periplasm]

862. Transport of Proline via Pat4, periplasmatic
   L-proline [periplasm] <-> L-proline [cytosol]

863. L-proline transport via ABC system, periplasmatic
   ATP [cytosol] + H2O [cytosol] + L-proline [periplasm] -> ADP [cytosol] + H+ [cytosol] + phosphate [cytosol] + L-proline [cytosol]

864. L proline transport in via proton symport, periplasmatic
   H+ [periplasm] + L-proline [periplasm] -> H+ [cytosol] + L-proline [cytosol]

865. Na+/Proline-L Symporter, periplasmatic
   Sodium [periplasm] + L-proline [periplasm] -> Sodium [cytosol] + L-proline [cytosol]

866. Paroxetine Mii Glucuronide diffusion extracellular to periplasm
   Paroxetine Mii Glucuronide [extracellular space] <-> Paroxetine Mii Glucuronide [periplasm]

867. Glucuronate transport in via proton symport Paroxetine Mii Glucuronide, periplasmatic
   H+ [periplasm] + Paroxetine Mii Glucuronide [periplasm] -> H+ [cytosol] + Paroxetine Mii Glucuronide [cytosol]

868. beta-glucuronidase reaction product export Paroxetine Mii, periplasmatic
   Paroxetine Mii [cytosol] -> Paroxetine Mii [periplasm]

869. Paroxetine Mii diffusion extracellular to periplasm
   Paroxetine Mii [extracellular space] <-> Paroxetine Mii [periplasm]

870. Paroxetine Mi Glucuronide diffusion extracellular to periplasm
   Paroxetine Mi Glucuronide [extracellular space] <-> Paroxetine Mi Glucuronide [periplasm]

871. Glucuronate transport in via proton symport Paroxetine Mi Glucuronide, periplasmatic
   H+ [periplasm] + Paroxetine Mi Glucuronide [periplasm] -> H+ [cytosol] + Paroxetine Mi Glucuronide [cytosol]

872. beta-glucuronidase reaction product export Paroxetine Mi, periplasmatic
   Paroxetine Mi [cytosol] -> Paroxetine Mi [periplasm]

873. Paroxetine Mi diffusion extracellular to periplasm
   Paroxetine Mi [extracellular space] <-> Paroxetine Mi [periplasm]

874. pitavastatin-glucuronide diffusion extracellular to periplasm
   pitavastatin-glucuronide [extracellular space] <-> pitavastatin-glucuronide [periplasm]

875. Glucuronate transport in via proton symport pitavastatin-glucuronide, periplasmatic
   H+ [periplasm] + pitavastatin-glucuronide [periplasm] -> H+ [cytosol] + pitavastatin-glucuronide [cytosol]

876. beta-glucuronidase reaction product export pitavastatin, periplasmatic
   pitavastatin [cytosol] -> pitavastatin [periplasm]

877. pitavastatin diffusion extracellular to periplasm
   pitavastatin [extracellular space] <-> pitavastatin [periplasm]

878. pravastatin glucuronide diffusion extracellular to periplasm
   pravastatin glucuronide [extracellular space] <-> pravastatin glucuronide [periplasm]

879. Glucuronate transport in via proton symport pravastatin glucuronide, periplasmatic
   H+ [periplasm] + pravastatin glucuronide [periplasm] -> H+ [cytosol] + pravastatin glucuronide [cytosol]

880. beta-glucuronidase reaction product export pravastatin, periplasmatic
   pravastatin [cytosol] -> pravastatin [periplasm]

881. pravastatin diffusion extracellular to periplasm
   pravastatin [extracellular space] <-> pravastatin [periplasm]

882. Pyridoxamine diffusion extracellular to periplasm
   Pyridoxamine [extracellular space] <-> Pyridoxamine [periplasm]

883. Pyridoxamine transport via ECF transporter, periplasmatic
   ATP [cytosol] + H2O [cytosol] + Pyridoxamine [periplasm] -> ADP [cytosol] + H+ [cytosol] + phosphate [cytosol] + Pyridoxamine [cytosol]

884. Pyridoxine diffusion extracellular to periplasm
   Pyridoxine [extracellular space] <-> Pyridoxine [periplasm]

885. Pyridoxine transport via ECF transporter, periplasmatic
   ATP [cytosol] + H2O [cytosol] + Pyridoxine [periplasm] -> ADP [cytosol] + H+ [cytosol] + phosphate [cytosol] + Pyridoxine [cytosol]

886. Pyridoxal diffusion extracellular to periplasm
   Pyridoxal [extracellular space] <-> Pyridoxal [periplasm]

887. Pyridoxal transport via ECF transporter, periplasmatic
   ATP [cytosol] + H2O [cytosol] + Pyridoxal [periplasm] -> ADP [cytosol] + H+ [cytosol] + phosphate [cytosol] + Pyridoxal [cytosol]

888. Lactam N-Glucuronide Of R406 diffusion extracellular to periplasm
   Lactam N-Glucuronide Of R406 [extracellular space] <-> Lactam N-Glucuronide Of R406 [periplasm]

889. Glucuronate transport in via proton symport Lactam N-Glucuronide Of R406, periplasmatic
   H+ [periplasm] + Lactam N-Glucuronide Of R406 [periplasm] -> H+ [cytosol] + Lactam N-Glucuronide Of R406 [cytosol]

890. beta-glucuronidase reaction product export R406, periplasmatic
   R406 [cytosol] -> R406 [periplasm]

891. R406 diffusion extracellular to periplasm
   R406 [extracellular space] <-> R406 [periplasm]

892. Glucuronide R529 diffusion extracellular to periplasm
   Glucuronide R529 [extracellular space] <-> Glucuronide R529 [periplasm]

893. Glucuronate transport in via proton symport Glucuronide R529, periplasmatic
   H+ [periplasm] + Glucuronide R529 [periplasm] -> H+ [cytosol] + Glucuronide R529 [cytosol]

894. beta-glucuronidase reaction product export R529, periplasmatic
   R529 [cytosol] -> R529 [periplasm]

895. R529 diffusion extracellular to periplasm
   R529 [extracellular space] <-> R529 [periplasm]

896. R788 (Fostamatinib) diffusion extracellular to periplasm
   R788 (Fostamatinib) [extracellular space] <-> R788 (Fostamatinib) [periplasm]

897. regorafenib-N-?î?Ö-glucuronide diffusion extracellular to periplasm
   regorafenib-N-ß-glucuronide [extracellular space] <-> regorafenib-N-ß-glucuronide [periplasm]

898. Glucuronate transport in via proton symport regorafenib-glucuronide, periplasmatic
   H+ [periplasm] + regorafenib-N-ß-glucuronide [periplasm] -> H+ [cytosol] + regorafenib-N-ß-glucuronide [cytosol]

899. beta-glucuronidase reaction product export regorafenib, periplasmatic
   Regorafenib [cytosol] -> Regorafenib [periplasm]

900. Regorafenib diffusion extracellular to periplasm
   Regorafenib [extracellular space] <-> Regorafenib [periplasm]

901. Repaglinide Acyl-Beta-D-Glucuronide diffusion extracellular to periplasm
   Repaglinide Acyl-Beta-D-Glucuronide [extracellular space] <-> Repaglinide Acyl-Beta-D-Glucuronide [periplasm]

902. Glucuronate transport in via proton symport Repaglinide Acyl-Beta-D-Glucuronide, periplasmatic
   H+ [periplasm] + Repaglinide Acyl-Beta-D-Glucuronide [periplasm] -> H+ [cytosol] + Repaglinide Acyl-Beta-D-Glucuronide [cytosol]

903. beta-glucuronidase reaction product export Repaglinide, periplasmatic
   Repaglinide [cytosol] -> Repaglinide [periplasm]

904. Repaglinide diffusion extracellular to periplasm
   Repaglinide [extracellular space] <-> Repaglinide [periplasm]

905. Riboflavin diffusion extracellular to periplasm
   Riboflavin [extracellular space] <-> Riboflavin [periplasm]

906. riboflavin transport in via proton symport reversible, periplasmatic
   H+ [periplasm] + Riboflavin [periplasm] <-> H+ [cytosol] + Riboflavin [cytosol]

907. D-ribose diffusion extracellular to periplasm
   D-ribose [extracellular space] <-> D-ribose [periplasm]

908. D-ribose transport via ABC system, periplasmatic, EC 3.6.3.17
   ATP [cytosol] + H2O [cytosol] + D-ribose [periplasm] -> ADP [cytosol] + H+ [cytosol] + phosphate [cytosol] + D-ribose [cytosol]

909. D-ribose transport out via ABC system, periplasmatic
   ATP [cytosol] + H2O [cytosol] + D-ribose [cytosol] -> ADP [cytosol] + H+ [cytosol] + phosphate [cytosol] + D-ribose [periplasm]

910. L-Rhamnose diffusion extracellular to periplasm
   L-Rhamnose [extracellular space] <-> L-Rhamnose [periplasm]

911. L-rhamnose transport via proton symport, periplasmatic
   H+ [periplasm] + L-Rhamnose [periplasm] <-> H+ [cytosol] + L-Rhamnose [cytosol]

912. SKF 104557 Carbamyl Glucuronide diffusion extracellular to periplasm
   SKF 104557 Carbamyl Glucuronide [extracellular space] <-> SKF 104557 Carbamyl Glucuronide [periplasm]

913. Glucuronate transport in via proton symport SKF 104557 Carbamyl Glucuronide, periplasmatic
   H+ [periplasm] + SKF 104557 Carbamyl Glucuronide [periplasm] -> H+ [cytosol] + SKF 104557 Carbamyl Glucuronide [cytosol]

914. beta-glucuronidase reaction product export SKF 104557  (N-Despropyl Ropinirole), periplasmatic
   SKF 104557 (N-Despropyl Ropinirole) [cytosol] -> SKF 104557 (N-Despropyl Ropinirole) [periplasm]